Organism: Homo sapiens
Category: Metabolic

Description
A triglyceride (TG, triacylglycerol, TAG, or triacylglyceride) is an ester derived from glycerol and three fatty acids. Triglycerides are the main constituents of body fat in humans and other animals, as well as vegetable fat. They are also present in the blood to enable the bidirectional transference of adipose fat and blood glucose from the liver, and are a major component of human skin oils. (Wikipedia) De novo biosynthesis of triglycerides is also known as the phosphatidic acid pathway, and it is mainly associated with the liver and adipose tissue. All membrane-localized enzymes are coloured dark green in the image. First, dihydroxyacetone phosphate (or glycerone phosphate) from glycolysis is used by the cytosolic enzyme glycerol-3-phosphate dehydrogenase [NAD(+)] to synthesize sn-glycerol 3-phosphate. Second, the mitochondrial outer membrane enzyme glycerol-3-phosphate acyltransferase esterifies an acyl-group to the sn-1 position of sn-glycerol 3-phosphate to form 1-acyl-sn-glycerol 3-phosphate (lysophosphatidic acid or LPA). The next three steps are localized to the endoplasmic reticulum membrane. The enzyme 1-acyl-sn-glycerol-3-phosphate acyltransferase converts LPA into phosphatidic acid (1,2-diacyl-sn-glycerol 3-phosphate) by esterifying an acyl-group to the sn-2 position of the glycerol backbone. Next, magnesium-dependent phosphatidate phosphatase catalyzes the conversion of phosphatidic acid into diacylglycerol. Last, the enzyme diacylglycerol O-acyltransferase synthesizes triacylglycerol from diacylglycerol and a fatty acyl-CoA.

Reactions
1. NADH + Dihydroxyacetone phosphate + Hydrogen Ion => NAD + Glycerol 3-phosphate; catalyst: Glycerol-3-phosphate dehydrogenase [NAD(+)], cytoplasmic (GPD1)
2. Isoheneicosanoyl-CoA + Glycerol 3-phosphate => Coenzyme A + LPA(i-21:0/0:0); catalyst: Glycerol-3-phosphate acyltransferase 1, mitochondrial (GPAM)
3. Palmityl-CoA + LPA(i-21:0/0:0) => Coenzyme A + PA(i-21:0/16:0); catalyst: 1-acyl-sn-glycerol-3-phosphate acyltransferase alpha (AGPAT1)
4. Water + PA(i-21:0/16:0) => DG(i-21:0/16:0/0:0) + Phosphate; catalyst: Phosphatidate phosphatase LPIN1 (LPIN1)
5. Palmityl-CoA + DG(i-21:0/16:0/0:0) => Coenzyme A + TG(i-21:0/16:0/16:0); catalyst: Diacylglycerol O-acyltransferase 1 (DGAT1)

Linked pathways
Glycolysis via Dihydroxyacetone phosphate

Proteins
Glycerol-3-phosphate acyltransferase 1, mitochondrial (GPAM, Q9HCL2); Glycerol-3-phosphate dehydrogenase [NAD(+)], cytoplasmic (GPD1, P21695); 1-acyl-sn-glycerol-3-phosphate acyltransferase alpha (AGPAT1, Q99943); Diacylglycerol O-acyltransferase 1 (DGAT1, O75907); Phosphatidate phosphatase LPIN1 (LPIN1, Q14693)

Metabolites
Coenzyme A; DG(i-21:0/16:0/0:0); Dihydroxyacetone phosphate; Glycerol 3-phosphate; Hydrogen Ion; Isoheneicosanoyl-CoA; LPA(i-21:0/0:0); NAD; NADH; PA(i-21:0/16:0); Palmityl-CoA; Phosphate; TG(i-21:0/16:0/16:0); Water

References
PMID 18238778, PMID 21873652, PMID 16214399, PMID 8944226, PMID 24549054, PMID 7772607, PMID 14702039, PMID 17974005

Pathway: De Novo Triacylglycerol Biosynthesis TG(i-21:0/16:0/16:0) (SMP0040858, PW041762)